1261063.4 (emmamglass/bacterialvaginosis_interactions): genome-scale metabolic model of Gardnerella pickettii JCP8017B
File 1261063.4.sbml in the GitHub repository emmamglass/bacterialvaginosis_interactions.

The model has 761 reactions, 820 metabolites and 374 genes. Metabolites by compartment: cytosol 751, extracellular 69.
The model file names no subsystems; reactions are grouped by the subsystem or pathway that their identifiers have in BiGG, VMH, KEGG or MetaCyc, so a group may be only a fragment of its pathway.

Subsystems (reactions, genes):
- Reactions with no subsystem: 95, 39
- Exchange and demand reactions: 70, 0
- Transport: 63, 0
- Purine metabolism: 60, 55
- Pyrimidine metabolism: 33, 34
- Fatty acid biosynthesis: 33, 5
- Metabolism of xenobiotics by cytochrome P450: 20, 2
- Glycolysis / Gluconeogenesis: 17, 24
- One carbon pool by folate: 14, 9
- Phenylalanine, tyrosine and tryptophan biosynthesis: 14, 13
- Pentose phosphate pathway: 13, 18
- Amino sugar and nucleotide sugar metabolism: 13, 10
- Cysteine and methionine metabolism: 12, 17
- Arginine and proline metabolism: 12, 10
- Glycine, serine and threonine metabolism: 11, 12
- Pantothenate and CoA biosynthesis: 11, 7
- Nicotinate and nicotinamide metabolism: 10, 14
- Alanine, aspartate and glutamate metabolism: 10, 12
- Porphyrin and chlorophyll metabolism: 9, 11
- Glycerophospholipid metabolism: 8, 5
- Folate biosynthesis: 8, 4
- Peptidoglycan biosynthesis: 8, 7
- Fructose and mannose metabolism: 7, 7
- Thiamine metabolism: 7, 5
- Terpenoid backbone biosynthesis: 7, 4
- Ubiquinone and other terpenoid-quinone biosynthesis: 7, 3
- Phenylalanine metabolism: 7, 8
- Sphingolipid metabolism: 7, 4
- Starch and sucrose metabolism: 6, 12
- Drug metabolism - other enzymes: 6, 5
- Streptomycin biosynthesis: 6, 8
- Galactose metabolism: 5, 7
- Propanoate metabolism: 5, 6
- Glyoxylate and dicarboxylate metabolism: 4, 5
- Selenocompound metabolism: 4, 10
- Pyruvate metabolism: 4, 4
- Tyrosine metabolism: 4, 4
- Riboflavin metabolism: 4, 3
- Glycerolipid metabolism: 4, 6
- Butanoate metabolism: 4, 3
- Valine, leucine and isoleucine biosynthesis: 4, 3
- Drug metabolism - cytochrome P450: 4, 2
- Aminobenzoate degradation: 4, 3
- Valine, leucine and isoleucine degradation: 4, 3
- D-Glutamine and D-glutamate metabolism: 3, 4
- Fatty Acid Degradation: 3, 3
- Carbon fixation in photosynthetic organisms: 3, 4
- Vitamin B6 metabolism: 3, 2
- Lysine biosynthesis: 3, 6
- Cyanoamino acid metabolism: 3, 1
- Nitrogen metabolism: 3, 5
- Chloroalkane and chloroalkene degradation: 3, 3
- Taurine and hypotaurine metabolism: 3, 2
- Methane metabolism: 2, 2
- Citrate cycle (TCA cycle): 2, 3
- Aminoacyl-tRNA biosynthesis: 2, 3
- Tryptophan metabolism: 2, 3
- D-Alanine metabolism: 2, 3
- Pentose and glucuronate interconversions: 2, 3
- Glutathione metabolism: 2, 1
- Biotin metabolism: 2, 2
- Sulfur metabolism: 2, 1
- Naphthalene degradation: 2, 2
- molybdenum cofactor biosynthesis: 2, 3
- Inositol phosphate metabolism: 2, 1
- archaetidylserine and archaetidylethanolamine biosynthesis: 2, 0
- fructoselysine and psicoselysine degradation: 2, 0
- pyoverdine I biosynthesis: 2, 0
- hypotaurine degradation: 2, 0
- Flavonoid biosynthesis: 2, 0
- Carotenoid biosynthesis: 2, 0
- Fatty acid elongation: 1, 1
- superpathway of seleno-compound metabolism: 1, 2
- Histidine metabolism: 1, 1
- lactose degradation II: 1, 1
- Phenylpropanoid biosynthesis: 1, 1
- S-methyl-5'-thioadenosine degradation III: 1, 1
- Biosynthesis of ansamycins: 1, 2
- Styrene degradation: 1, 2
- Chlorocyclohexane and chlorobenzene degradation: 1, 1
- Steroid hormone biosynthesis: 1, 1
- cyanate degradation: 1, 1
- enterobacterial common antigen biosynthesis: 1, 1
- Ascorbate and aldarate metabolism: 1, 1
- Synthesis and degradation of ketone bodies: 1, 1
- N-Glycan biosynthesis: 1, 1
- Butirosin and neomycin biosynthesis: 1, 1
- Retinol metabolism: 1, 1
- Glycosphingolipid biosynthesis - ganglio series: 1, 2
- Limonene and pinene degradation: 1, 1
- Caprolactam degradation: 1, 1
- base-degraded thiamine salvage: 1, 1
- Benzoate degradation: 1, 0
- L-methionine biosynthesis IV (archaea): 1, 0
- indole-3-acetate degradation: 1, 0
- nitrogen fixation I (ferredoxin): 1, 0
- Stilbenoid, diarylheptanoid and gingerol biosynthesis: 1, 0
- superpathway of phospholipid biosynthesis I (bacteria): 1, 0
- superpathway of ergosterol biosynthesis I: 1, 0
- thiosulfate oxidation II (via tetrathionate): 1, 0
- beta-Alanine metabolism: 1, 0
- luteolin biosynthesis: 1, 0
- xanthohumol biosynthesis: 1, 0
- 4-aminophenol degradation: 1, 0
- resveratrol degradation: 1, 0
- vanillin biosynthesis I: 1, 0
- Toluene degradation: 1, 0
- assimilatory sulfate reduction II: 1, 0
- poly(ribitol phosphate) wall teichoic acid biosynthesis I (B. subtilis): 1, 0
- hydrogen production I: 1, 0
- iron reduction and absorption: 1, 0

Biomass reaction Biomass Reaction: 0.4 Protein biosynthesis + 0.15 RNA transcription + 0.05 DNA replication + 0.05 Lipid + 0.2 Cell Wall polymer + 0.2 Cofactor Pool + 20 H2O + 20 ATP => Biomass + 20 ADP + 20 Phosphate